1114 (emmaatlls/git_repository_emma): Starch and sucrose metabolism
Organism: an organism or community that the file does not name
8 reactions and 5 genes.
The model file names no subsystems; reactions are grouped by the subsystem or pathway that their identifiers have in BiGG, VMH, KEGG or MetaCyc, so a group may be only a fragment of its pathway.

1. Beta-glucosidase (BGLA), EC 3.2.1.21, 3.2.1.74
   Cellobiose + H2O ⇌ 2 D-Glucose  (cytosol)
   Genes: OCMEHE_00511 or OCMEHE_01240

2. Maltose 6  phosphate glucosidase (MAL6PG), EC 3.2.1.122
   H2O + Maltose 6'-phosphate ⇌ D-Glucose 6-phosphate + D-Glucose  (cytosol)

3. Glycogen synthase  ADPGlc   4 units (GLCS3_1)
   4 ADPglucose → 4 ADP + Glycogen 4 units linear glucan + 4 H+  (cytosol)

4. 1 4 alpha glucan branching enzyme  glyg4n   bglyg4n (GLBRAN3)
   Glycogen 4 units linear glucan → Branching glycogen 4 units  (cytosol)

5. Glycogen debranching enzyme  bglyg4n   glyg4n (GLDBRAN3)
   Branching glycogen 4 units → Glycogen 4 units linear glucan  (cytosol)
   Genes: OCMEHE_02049

6. Isoamylase (ISOAML)
   Branching glycogen 4 units + H2O → Maltotetraose  (cytosol)
   Genes: OCMEHE_02049

7. Alpha glucosidase (MALT), EC 3.2.1.20
   H2O + Maltose → 2 D-Glucose  (cytosol)
   Genes: OCMEHE_00656

8. MNXR86162 (PEPA)
   Maltose + Phosphate → H2O + Maltose 6'-phosphate  (cytosol)
   Genes: OCMEHE_02359

Genes: OCMEHE_00511, OCMEHE_01240, OCMEHE_02049, OCMEHE_00656, OCMEHE_02359